Rhodopseudomonas_palustris_CGA009_SEED_model (yms-xjtu/gsmmv1): Naphthalene degradation
Organism: Rhodopseudomonas palustris CGA009
9 reactions and 10 genes.
The model file names no subsystems; reactions are grouped by the subsystem or pathway that their identifiers have in BiGG, VMH, KEGG or MetaCyc, so a group may be only a fragment of its pathway.

reaction | equation | compartment | EC | gene rule | PMID
rxn07671 | H2O + 2-Naphthoyl-CoA -> CoA + 2 H+ + 2-Naphthoic acid | cytosol_0 | 2.8.3.- | TX73_RS11820 | -
rxn04737 | H2O + NAD + 2-Naphthaldehyde <-> NADH + 2 H+ + 2-Naphthoic acid | cytosol_0 | 1.2.1.- | TX73_RS01185 | -
rxn04723 | H2O + NAD + 3-Methylsalicylaldehyde <-> NADH + 2 H+ + 3-Methylsalicylate | cytosol_0 | 1.2.1.- | TX73_RS01185 | -
rxn04712 | Fumarate + 2-Methylnaphthalene -> Naphthyl-2-methyl-succinic acid | cytosol_0 | 4.1.99.- | TX73_RS05590 | -
2 naphthylmethanol NAD plus oxidoreductase | NAD + (2-Naphthyl)methanol <-> NADH + H+ + 2-Naphthaldehyde | cytosol_0 | 1.1.1.1 | TX73_RS05405 or TX73_RS06155 or TX73_RS23790 or TX73_RS03480 or TX73_RS01935 or TX73_RS18665 or TX73_RS16265 | -
salicylaldehyde:NAD+ oxidoreductase | H2O + NAD + Salicylaldehyde <-> NADH + 2 H+ + SALC | cytosol_0 | 1.2.1.-, 1.2.1.65 | TX73_RS01185 | -
1 hydroxymethylnaphthalene NAD plus oxidoreductase | NAD + 1-Naphthalenemethanol <-> NADH + H+ + 1-Naphthaldehyde | cytosol_0 | 1.1.1.1 | TX73_RS16265 or TX73_RS01935 or TX73_RS18665 or TX73_RS03480 or TX73_RS06155 or TX73_RS23790 or TX73_RS05405 | -
rxn04727 | H2O + NAD + 1-Naphthaldehyde <-> NADH + 2 H+ + 1-Naphthoic acid | cytosol_0 | 1.2.1.- | TX73_RS01185 | -
rxn04744 | H2O + NAD + 4-Hydroxymethylsalicylaldehyde <-> NADH + 2 H+ + 4-Hydroxymethylsalicylate | cytosol_0 | 1.2.1.- | TX73_RS01185 | -